Degradation of aromatic compounds - Arcobacter porcinus
KEGG pathway apoc01220
Organism: Arcobacter porcinus (Prokaryotes > Bacteria > Campylobacterota > Arcobacter)
Projected from a reference pathway through KEGG orthologs, so not all of it need apply to this organism.
Class: Pathway map

Microorganisms are known to be capable of degrading diverse chemical substances including man-made chemicals in the environment that are mostly aromatic compounds. This diagram illustrates combination patterns of reaction modules for biodegradation of aromatic compounds, consisting of three main types of ring dihydroxylation modules, followed by meta- or ortho-cleavage modules, together with an optional preprocessing module for converting methyl group to carboxyl group on the aromatic ring.

## Reactions
2-Hydroxymuconate <=> gamma-Oxalocrotonate (R03966, EC 5.3.2.6). Catalysed by 4-oxalocrotonate tautomerase: APORC_1189.
4-Hydroxy-2-oxopentanoate => Pyruvate + Acetaldehyde. Acetaldehyde + Pyruvate <=> 4-Hydroxy-2-oxopentanoate (R00750, EC 4.1.3.39). Catalysed by 4-hydroxy 2-oxovalerate aldolase: APORC_1168, APORC_1712.
2-Hydroxy-5-methyl-cis,cis-muconate <=> 2-Oxo-5-methyl-cis-muconate (R05389, EC 5.3.2.6). Catalysed by 4-oxalocrotonate tautomerase: APORC_1189.
Phenol => 4-Hydroxybenzoate. 4-Hydroxybenzoate <=> Phenol + CO2 (R01238, EC 4.1.1.61). Catalysed by flavin prenyltransferase: ubiX (APORC_0586).
